One subsystem of blankName (saracardoso/Metabolic_Models), a genome-scale metabolic model of Homo sapiens: 84 reactions and 69 genes.

1. MAR07274, EC 2.4.1.258
   dolichyl-phosphate-D-mannose + G00006 → dolichyl-phosphate + G10595 + H+  (endoplasmic reticulum)
   Genes: ALG3
   KEGG R06258; MetaNetX MNXR110092

2. MAR07261, EC 2.4.1.256
   dolichyl-phosphate + H2O → dolichol + Pi  (endoplasmic reticulum)
   Genes: ALG10
   KEGG R04861; MetaNetX MNXR109172, MNXR97724 Closed in the default model.

3. Dolichol Diffusion, Human (Uterus), EC 3.6.1.43
   dolichol [endoplasmic reticulum] → dolichol [cytosol]
   MetaNetX MNXR97704 Closed in the default model.

4. MAR07263, EC 2.7.1.108
   CTP + dolichol → CDP + dolichyl-phosphate + H+  (cytosol)
   Genes: DOLK
   KEGG R01018; MetaNetX MNXR106791 Closed in the default model.

5. MAR07264, EC 2.7.8.15
   dolichyl-phosphate + UDP-N-acetylglucosamine → N-acetyl-D-glucosaminyldiphosphodolichol + UMP  (cytosol)
   Genes: DPAGT1
   KEGG R05969; MetaNetX MNXR106786

6. MAR07265, EC 2.4.1.141
   N-acetyl-D-glucosaminyldiphosphodolichol + UDP-N-acetylglucosamine → H+ + N,N-chitobiosyldiphosphodolichol + UDP  (cytosol)
   Genes: ALG13 or ALG14
   KEGG R05970; MetaNetX MNXR100208

7. MAR07266, EC 2.4.1.142
   GDP-mannose + N,N-chitobiosyldiphosphodolichol → beta-D-mannosyldiacetylchitobiosyldiphosphodolichol + GDP + H+  (cytosol)
   Genes: ALG1
   KEGG R05972; MetaNetX MNXR108930

8. MAR07267, EC 2.4.1.132
   beta-D-mannosyldiacetylchitobiosyldiphosphodolichol + GDP-mannose → alpha-D-mannosyl-beta-D-mannosyl-diacetylchitobiosyldiphosphodolichol + GDP + H+  (cytosol)
   Genes: ALG2
   KEGG R05002; MetaNetX MNXR109280

9. MAR07268, EC 2.4.1.257
   alpha-D-mannosyl-beta-D-mannosyl-diacetylchitobiosyldiphosphodolichol + GDP-mannose → G00005 + GDP + H+  (cytosol)
   Genes: ALG2
   KEGG R06238; MetaNetX MNXR110084

10. MAR07269, EC 2.4.1.131
   G00005 + GDP-mannose → G10526 + GDP + H+  (cytosol)
   Genes: ALG11
   KEGG R06127; MetaNetX MNXR110030

11. MAR07270, EC 2.4.1.131
   G10526 + GDP-mannose → G00006 + GDP + H+  (cytosol)
   Genes: ALG11
   KEGG R06128; MetaNetX MNXR110031

12. MAR07271, EC 2.4.1.83
   dolichyl-phosphate + GDP-mannose → dolichyl-phosphate-D-mannose + GDP  (cytosol)
   Genes: (DPM1 and DPM2 and DPM3) or ALG12
   KEGG R01009; MetaNetX MNXR106788

13. UDPglucose:Dolichyl-Phosphate Beta-D-Glucosyltransferase (Liver), EC 2.4.1.117
   dolichyl-phosphate + UDP-glucose → UDP + dolichyl-D-glucosyl-phosphate  (cytosol)
   Genes: ALG5
   Evidence: PMID 8280060
   MetaNetX MNXR105050

14. Dolichyl Beta-D-Glucosyl Phosphate Flippase (Liver)
   dolichyl-D-glucosyl-phosphate [cytosol] → dolichyl-D-glucosyl-phosphate [endoplasmic reticulum]
   Evidence: PMID 12137737
   MetaNetX MNXR97697

15. MAR07279, EC 2.4.1.267
   dolichyl-D-glucosyl-phosphate + G00007 → dolichyl-phosphate + G10598 + H+  (endoplasmic reticulum)
   Genes: ALG6
   KEGG R06262; MetaNetX MNXR110096

16. MAR07278, EC 2.4.1.117
   dolichyl-phosphate + UDP-glucose → dolichyl-D-glucosyl-phosphate + UDP  (endoplasmic reticulum)
   Genes: ALG5
   KEGG R01005; MetaNetX MNXR106784

17. MAR07280, EC 2.4.1.265
   dolichyl-D-glucosyl-phosphate + G10598 → dolichyl-phosphate + G10599 + H+  (endoplasmic reticulum)
   Genes: ALG8
   KEGG R06263; MetaNetX MNXR110097

18. MAR07281, EC 2.4.1.256
   dolichyl-D-glucosyl-phosphate + G10599 → (Glc)3 (GlcNAc)2 (Man)9 (PP-Dol)1 + dolichyl-phosphate + H+  (endoplasmic reticulum)
   Genes: ALG10 or ALG10B or ALG8
   KEGG R06264; MetaNetX MNXR110098

19. MAR07285, EC 2.4.99.18
   (Glc)3 (GlcNAc)2 (Man)9 (PP-Dol)1 + [protein]-L-asparagine → (alpha-D-Glucosyl)3-(alpha-D-mannosyl)8-beta-D-mannosyl-diacetylchitobiosyl-L-asparagine (protein) + dolichyl-diphosphate + H+  (endoplasmic reticulum)
   Genes: (RPN2 and DAD1 and STT3A and RPN1 and DDOST) or (TUSC3 and RPN2 and DAD1 and STT3B and RPN1 and DDOST)
   MetaNetX MNXR97691

20. MAR07286, EC 3.2.1.106
   (alpha-D-Glucosyl)3-(alpha-D-mannosyl)8-beta-D-mannosyl-diacetylchitobiosyl-L-asparagine (protein) + H2O → (alpha-D-Glucosyl)2-(alpha-D-mannosyl)8-beta-D-mannosyl-diacetylchitobiosyl-L-asparagine (protein) + glucose  (endoplasmic reticulum)
   Genes: MOGS
   MetaNetX MNXR101502

21. MAR07287, EC 3.2.1.84
   (alpha-D-Glucosyl)2-(alpha-D-mannosyl)8-beta-D-mannosyl-diacetylchitobiosyl-L-asparagine (protein) + H2O → (alpha-D-Glucosyl)-(alpha-D-mannosyl)8-beta-D-mannosyl-diacetylchitobiosyl-L-asparagine (protein) + glucose  (endoplasmic reticulum)
   Genes: GANAB
   MetaNetX MNXR101506

22. MAR07288
   (alpha-D-Glucosyl)-(alpha-D-mannosyl)8-beta-D-mannosyl-diacetylchitobiosyl-L-asparagine (protein) + H2O → glucosyl-(alpha-D-mannosyl)7-beta-D-mannosyl-diacetylchitobiosyl-L-asparagine, isoform C (protein) + mannose  (endoplasmic reticulum)
   MetaNetX MNXR101381

23. MAR07291, EC 3.2.1.113
   glucosyl-(alpha-D-mannosyl)7-beta-D-mannosyl-diacetylchitobiosyl-L-asparagine, isoform C (protein) + H2O → glucosyl-(alpha-D-mannosyl)6-beta-D-mannosyl-diacetylchitobiosyl-L-asparagine (protein) + mannose  (endoplasmic reticulum)
   Genes: MAN1A1 or MAN1C1 or MAN1B1 or MAN1A2
   MetaNetX MNXR101378

24. MAR07289, EC 3.2.1.113
   (alpha-D-Glucosyl)-(alpha-D-mannosyl)8-beta-D-mannosyl-diacetylchitobiosyl-L-asparagine (protein) + H2O → glucosyl-(alpha-D-mannosyl)7-beta-D-mannosyl-diacetylchitobiosyl-L-asparagine, isoform B (protein) + mannose  (endoplasmic reticulum)
   Genes: MAN1A1 or MAN1C1 or MAN1B1 or MAN1A2
   MetaNetX MNXR101379

25. MAR07292
   glucosyl-(alpha-D-mannosyl)7-beta-D-mannosyl-diacetylchitobiosyl-L-asparagine, isoform B (protein) + H2O → glucosyl-(alpha-D-mannosyl)6-beta-D-mannosyl-diacetylchitobiosyl-L-asparagine (protein) + mannose  (endoplasmic reticulum)
   MetaNetX MNXR101380 Closed in the default model.

26. MAR07290
   (alpha-D-Glucosyl)-(alpha-D-mannosyl)8-beta-D-mannosyl-diacetylchitobiosyl-L-asparagine (protein) + H2O → (alpha-D-mannosyl)8-beta-D-mannosyl-diacetylchitobiosyl-L-asparagine (protein) + glucose  (endoplasmic reticulum)
   MetaNetX MNXR101511

27. MAR07293, EC 3.2.1.113
   (alpha-D-mannosyl)8-beta-D-mannosyl-diacetylchitobiosyl-L-asparagine (protein) + H2O → (alpha-D-mannosyl)7-beta-D-mannosyl-diacetylchitobiosyl-L-asparagine, isoform B (protein) + mannose  (endoplasmic reticulum)
   Genes: MAN1A1 or MAN1C1 or MAN1B1 or MAN1A2
   MetaNetX MNXR101652

28. MAR08691
   dolichyl-diphosphate + H2O → dolichyl-phosphate + H+ + Pi  (endoplasmic reticulum)
   Genes: DOLPP1
   KEGG R01004; MetaNetX MNXR106783

29. MAR08692
   dolichyl-D-glucosyl-phosphate + H2O → dolichyl-phosphate + glucose + H+  (endoplasmic reticulum)
   MetaNetX MNXR97703 Closed in the default model.

30. MAR07275, EC 2.4.1.259
   dolichyl-phosphate-D-mannose + G10595 → dolichyl-phosphate + G10596 + H+  (endoplasmic reticulum)
   Genes: (DPM1 and DPM2 and DPM3) or ALG9
   KEGG R06259; MetaNetX MNXR110093

31. MAR07276, EC 2.4.1.260
   dolichyl-phosphate-D-mannose + G10596 → dolichyl-phosphate + G10597 + H+  (endoplasmic reticulum)
   Genes: ALG12 or ALG3
   KEGG R06260; MetaNetX MNXR110094

32. MAR07277, EC 2.4.1.261
   dolichyl-phosphate-D-mannose + G10597 → dolichyl-phosphate + G00007 + H+  (endoplasmic reticulum)
   Genes: ALG9
   KEGG R06261; MetaNetX MNXR110095

33. MAR07301
   (alpha-D-Glucosyl)3-(alpha-D-mannosyl)8-beta-D-mannosyl-diacetylchitobiosyl-L-asparagine (protein) + 4 H2O → (alpha-D-mannosyl)7-beta-D-mannosyl-diacetylchitobiosyl-L-asparagine, isoform A (protein) + 3 glucose + mannose  (Golgi apparatus)
   MetaNetX MNXR97928 Closed in the default model.

34. MAR07310, EC 3.2.1.113
   (alpha-D-mannosyl)7-beta-D-mannosyl-diacetylchitobiosyl-L-asparagine, isoform A (protein) + H2O → (alpha-D-mannosyl)6-beta-D-mannosyl-diacetylchitobiosyl-L-asparagine (protein) (A) + mannose  (Golgi apparatus)
   Genes: MAN1A1 or MAN1C1 or MAN1B1 or MAN1A2
   MetaNetX MNXR101646

35. MAR07315, EC 3.2.1.113
   (alpha-D-mannosyl)6-beta-D-mannosyl-diacetylchitobiosyl-L-asparagine (protein) (A) + H2O → (alpha-D-mannosyl)5-beta-D-mannosyl-diacetylchitobiosyl-L-asparagine (protein) (C) + mannose  (Golgi apparatus)
   Genes: MAN1A1 or MAN1C1 or MAN1B1 or MAN1A2
   MetaNetX MNXR101644

36. MAR07320, EC 3.2.1.113
   (alpha-D-mannosyl)5-beta-D-mannosyl-diacetylchitobiosyl-L-asparagine (protein) (C) + H2O → (alpha-D-mannosyl)4-beta-D-mannosyl-diacetylchitobiosyl-L-asparagine (protein) + mannose  (Golgi apparatus)
   Genes: MAN1A1 or MAN1C1 or MAN1B1 or MAN1A2
   MetaNetX MNXR101638

37. MAR07323, EC 2.4.1.101
   (alpha-D-mannosyl)4-beta-D-mannosyl-diacetylchitobiosyl-L-asparagine (protein) + UDP-N-acetylglucosamine → H+ + nm4masn + UDP  (Golgi apparatus)
   Genes: MGAT1
   MetaNetX MNXR101288

38. MAR07324, EC 3.2.1.114
   2 H2O + nm4masn → 2 mannose + nm2masn  (Golgi apparatus)
   Genes: MAN2A1 or MAN2A2
   MetaNetX MNXR101283

39. MAR07325, EC 2.4.1.143
   nm2masn + UDP-N-acetylglucosamine → H+ + n2m2masn + UDP  (Golgi apparatus)
   Genes: MGAT2
   MetaNetX MNXR101310

40. MAR07326, EC 2.4.1.144
   n2m2masn + UDP-N-acetylglucosamine → H+ + n2m2nmasn + UDP  (Golgi apparatus)
   Genes: MGAT3
   KEGG R05986; MetaNetX MNXR101293, MNXR109977

41. MAR07327, EC 2.4.1.145
   n2m2masn + UDP-N-acetylglucosamine → G00020 + H+ + UDP  (Golgi apparatus)
   Genes: MGAT4A or MGAT4B or MGAT4C
   KEGG R05987; MetaNetX MNXR109978

42. MAR07328, EC 2.4.1.155
   G00020 + UDP-N-acetylglucosamine → G00021 + H+ + UDP  (Golgi apparatus)
   Genes: MGAT5
   KEGG R05991; MetaNetX MNXR109982

43. MAR07329, EC 2.4.1.201
   G00021 + UDP-N-acetylglucosamine → G00022 + H+ + UDP  (Golgi apparatus)
   Genes: MGAT4C
   Evidence: PMID 10570912
   KEGG R05992; MetaNetX MNXR109983

44. MAR07332, EC 2.4.1.68
   GDP-L-fucose + n2m2masn → fn2m2masn + GDP + H+  (Golgi apparatus)
   Genes: FUT8
   MetaNetX MNXR99085 Closed in the default model.

45. MAR07333, EC 2.4.1.38
   fn2m2masn + 2 UDP-galactose → 2 H+ + l2fn2m2masn + 2 UDP  (Golgi apparatus)
   Genes: B4GALT1 or B4GALT2 or B4GALT5 or B4GALT3
   MetaNetX MNXR99822 Closed in the default model.

46. MAR07334, EC 2.4.99.1
   2 CMP-N-acetylneuraminate + l2fn2m2masn → 2 CMP + 2 H+ + PA6  (Golgi apparatus)
   Genes: ST6GAL1 or ST6GAL2
   MetaNetX MNXR104148 Closed in the default model.

47. MAR08693, EC 2.4.1.145
   n2m2masn + UDP-N-acetylglucosamine → H+ + n3m2masn + UDP  (Golgi apparatus)
   Genes: MGAT4A or MGAT4B or MGAT4C
   MetaNetX MNXR101292

48. MAR08694, EC 2.4.1.155
   n3m2masn + UDP-N-acetylglucosamine → H+ + n4m2masn + UDP  (Golgi apparatus)
   Genes: MGAT5
   MetaNetX MNXR101308

49. MAR08695
   n4m2masn + UDP-N-acetylglucosamine → H+ + n5m2masn + UDP  (Golgi apparatus)
   MetaNetX MNXR101304

50. MAR07313, EC 3.2.1.113
   (alpha-D-mannosyl)7-beta-D-mannosyl-diacetylchitobiosyl-L-asparagine, isoform A (protein) + H2O → (alpha-D-mannosyl)6-beta-D-mannosyl-diacetylchitobiosyl-L-asparagine (protein) (C) + mannose  (Golgi apparatus)
   Genes: MAN1A1 or MAN1C1 or MAN1B1 or MAN1A2
   MetaNetX MNXR101649

51. MAR07319, EC 3.2.1.113
   (alpha-D-mannosyl)6-beta-D-mannosyl-diacetylchitobiosyl-L-asparagine (protein) (C) + H2O → (alpha-D-mannosyl)5-beta-D-mannosyl-diacetylchitobiosyl-L-asparagine (protein) (C) + mannose  (Golgi apparatus)
   Genes: MAN1A1 or MAN1C1 or MAN1B1 or MAN1A2
   MetaNetX MNXR101645

52. MAR07302
   (alpha-D-Glucosyl)2-(alpha-D-mannosyl)8-beta-D-mannosyl-diacetylchitobiosyl-L-asparagine (protein) + 3 H2O → (alpha-D-mannosyl)7-beta-D-mannosyl-diacetylchitobiosyl-L-asparagine, isoform A (protein) + 2 glucose + mannose  (Golgi apparatus)
   MetaNetX MNXR97927 Closed in the default model.

53. MAR07303
   (alpha-D-Glucosyl)-(alpha-D-mannosyl)8-beta-D-mannosyl-diacetylchitobiosyl-L-asparagine (protein) + 2 H2O → (alpha-D-mannosyl)7-beta-D-mannosyl-diacetylchitobiosyl-L-asparagine, isoform A (protein) + glucose + mannose  (Golgi apparatus)
   MetaNetX MNXR97926 Closed in the default model.

54. MAR07304
   glucosyl-(alpha-D-mannosyl)7-beta-D-mannosyl-diacetylchitobiosyl-L-asparagine, isoform C (protein) + 2 H2O → (alpha-D-mannosyl)6-beta-D-mannosyl-diacetylchitobiosyl-L-asparagine (protein) (C) + glucose + mannose  (Golgi apparatus)
   MetaNetX MNXR97929 Closed in the default model.

55. MAR07305
   glucosyl-(alpha-D-mannosyl)7-beta-D-mannosyl-diacetylchitobiosyl-L-asparagine, isoform B (protein) + 2 H2O → (alpha-D-mannosyl)6-beta-D-mannosyl-diacetylchitobiosyl-L-asparagine (protein) (B2) + glucose + mannose  (Golgi apparatus)
   MetaNetX MNXR97930

56. MAR07317, EC 3.2.1.113
   (alpha-D-mannosyl)6-beta-D-mannosyl-diacetylchitobiosyl-L-asparagine (protein) (B2) + H2O → (alpha-D-mannosyl)5-beta-D-mannosyl-diacetylchitobiosyl-L-asparagine (protein) (B1) + mannose  (Golgi apparatus)
   Genes: MAN1A1 or MAN1C1 or MAN1B1 or MAN1A2
   MetaNetX MNXR101642

57. MAR07321, EC 3.2.1.113
   (alpha-D-mannosyl)5-beta-D-mannosyl-diacetylchitobiosyl-L-asparagine (protein) (B1) + H2O → (alpha-D-mannosyl)4-beta-D-mannosyl-diacetylchitobiosyl-L-asparagine (protein) + mannose  (Golgi apparatus)
   Genes: MAN1A1 or MAN1C1 or MAN1B1 or MAN1A2
   MetaNetX MNXR101639

58. MAR07318, EC 3.2.1.113
   (alpha-D-mannosyl)6-beta-D-mannosyl-diacetylchitobiosyl-L-asparagine (protein) (B2) + H2O → (alpha-D-mannosyl)5-beta-D-mannosyl-diacetylchitobiosyl-L-asparagine (protein) (B2) + mannose  (Golgi apparatus)
   Genes: MAN1A1 or MAN1C1 or MAN1B1 or MAN1A2
   MetaNetX MNXR101643

59. MAR07322, EC 3.2.1.113
   (alpha-D-mannosyl)5-beta-D-mannosyl-diacetylchitobiosyl-L-asparagine (protein) (B2) + H2O → (alpha-D-mannosyl)4-beta-D-mannosyl-diacetylchitobiosyl-L-asparagine (protein) + mannose  (Golgi apparatus)
   Genes: MAN1A1 or MAN1C1 or MAN1B1 or MAN1A2
   MetaNetX MNXR101640

60. MAR07306
   glucosyl-(alpha-D-mannosyl)6-beta-D-mannosyl-diacetylchitobiosyl-L-asparagine (protein) + 2 H2O → (alpha-D-mannosyl)5-beta-D-mannosyl-diacetylchitobiosyl-L-asparagine (protein) (B1) + glucose + mannose  (Golgi apparatus)
   MetaNetX MNXR97931

61. MAR07308, EC 3.2.1.113
   (alpha-D-mannosyl)8-beta-D-mannosyl-diacetylchitobiosyl-L-asparagine (protein) + H2O → (alpha-D-mannosyl)7-beta-D-mannosyl-diacetylchitobiosyl-L-asparagine, isoform A (protein) + mannose  (Golgi apparatus)
   Genes: MAN1A1 or MAN1C1 or MAN1B1 or MAN1A2
   MetaNetX MNXR101651

62. MAR07309, EC 3.2.1.113
   (alpha-D-mannosyl)8-beta-D-mannosyl-diacetylchitobiosyl-L-asparagine (protein) + H2O → (alpha-D-mannosyl)7-beta-D-mannosyl-diacetylchitobiosyl-L-asparagine, isoform C (protein) + mannose  (Golgi apparatus)
   Genes: MAN1A1 or MAN1C1 or MAN1B1 or MAN1A2
   MetaNetX MNXR101653

63. MAR07314, EC 3.2.1.113
   (alpha-D-mannosyl)7-beta-D-mannosyl-diacetylchitobiosyl-L-asparagine, isoform C (protein) + H2O → (alpha-D-mannosyl)6-beta-D-mannosyl-diacetylchitobiosyl-L-asparagine (protein) (C) + mannose  (Golgi apparatus)
   Genes: MAN1A1 or MAN1C1 or MAN1B1 or MAN1A2
   MetaNetX MNXR101650

64. MAR07311, EC 3.2.1.113
   (alpha-D-mannosyl)7-beta-D-mannosyl-diacetylchitobiosyl-L-asparagine, isoform B (protein) + H2O → (alpha-D-mannosyl)6-beta-D-mannosyl-diacetylchitobiosyl-L-asparagine (protein) (B1) + mannose  (Golgi apparatus)
   Genes: MAN1A1 or MAN1C1 or MAN1B1 or MAN1A2
   MetaNetX MNXR101647

65. MAR07316, EC 3.2.1.113
   (alpha-D-mannosyl)6-beta-D-mannosyl-diacetylchitobiosyl-L-asparagine (protein) (B1) + H2O → (alpha-D-mannosyl)5-beta-D-mannosyl-diacetylchitobiosyl-L-asparagine (protein) (B1) + mannose  (Golgi apparatus)
   Genes: MAN1A1 or MAN1C1 or MAN1B1 or MAN1A2
   MetaNetX MNXR101641

66. MAR07312, EC 3.2.1.113
   (alpha-D-mannosyl)7-beta-D-mannosyl-diacetylchitobiosyl-L-asparagine, isoform B (protein) + H2O → (alpha-D-mannosyl)6-beta-D-mannosyl-diacetylchitobiosyl-L-asparagine (protein) (B2) + mannose  (Golgi apparatus)
   Genes: MAN1A1 or MAN1C1 or MAN1B1 or MAN1A2
   MetaNetX MNXR101648

67. MAR07580, EC 3.2.1.51
   H2O + PA6 → 6-deoxy-L-galactose + de-Fuc form of PA6  (extracellular)
   Genes: FUCA2 or FUCA1
   MetaNetX MNXR99684

68. MAR07582, EC 3.2.1.51
   H2O + PA6 → 6-deoxy-L-galactose + de-Fuc form of PA6  (lysosome)
   Genes: FUCA2 or FUCA1
   MetaNetX MNXR99684

69. MAR07574, EC 3.5.1.26
   de-Fuc form of PA6 + H2O → [protein]-L-asparagine + de-Fuc form of PA6 (wo peptide linkage)  (lysosome)
   Genes: AGA
   MetaNetX MNXR100045

70. MAR07575, EC 3.2.1.96
   de-Fuc form of PA6 (wo peptide linkage) + H2O → de-Fuc, GlcNAc removed PA6 (wo peptide linkage) + N-acetylglucosamine  (lysosome)
   Genes: ENGASE
   MetaNetX MNXR97919

71. MAR07576, EC 3.4.16.5, 3.2.1.18, 3.2.1.23
   de-Fuc, GlcNAc removed PA6 (wo peptide linkage) + 2 H2O → l2n2m2mn + 2 N-acetylneuraminate  (lysosome)
   Genes: CTSA or NEU2 or NEU3 or GLB1 or NEU4 or NEU1
   MetaNetX MNXR104385

72. MAR07577, EC 3.1.6.4, 3.2.1.18, 3.2.1.23, 3.4.16.5
   2 H2O + l2n2m2mn → 2 galactose + n2m2mn  (lysosome)
   Genes: CTSA and GALNS and GLB1 and NEU1
   MetaNetX MNXR99944

73. MAR07578, EC 3.2.1.52
   2 H2O + n2m2mn → (alpha-D-mannosyl)2-beta-D-mannosyl-N-acetylglucosamine + 2 N-acetylglucosamine  (lysosome)
   Genes: HEXB or HEXD or HEXA
   MetaNetX MNXR95629

74. MAR07428, EC 3.2.1.24
   (alpha-D-mannosyl)2-beta-D-mannosyl-N-acetylglucosamine + 2 H2O → beta-1,4-mannose-N-acetylglucosamine + 2 mannose  (lysosome)
   Genes: MAN2B2 or MAN2B1 or MAN2C1
   MetaNetX MNXR96148

75. MAR07429, EC 3.2.1.25
   beta-1,4-mannose-N-acetylglucosamine + H2O → mannose + N-acetylglucosamine  (lysosome)
   Genes: MANBA
   MetaNetX MNXR96372

76. MAR07585, EC 3.5.1.26
   H2O + n2m2nmasn → [protein]-L-asparagine + n2m2nm  (lysosome)
   Genes: AGA
   MetaNetX MNXR100043

77. MAR07586
   H2O + n2m2nm → n2m2nmn + N-acetylglucosamine  (lysosome)
   Genes: ENGASE
   MetaNetX MNXR97920

78. MAR07587, EC 3.2.1.52
   3 H2O + n2m2nmn → (alpha-D-mannosyl)2-beta-D-mannosyl-N-acetylglucosamine + 3 N-acetylglucosamine  (lysosome)
   Genes: HEXB or HEXD or HEXA
   MetaNetX MNXR95627

79. MAR01532, EC 2.5.1.10
   PPi + trans,trans,cis-geranyl-geranyl-pp ⇌ dimethylallyl-PP + farnesyl-PP  (cytosol)
   Genes: GGPS1 or FDPS
   Evidence: PMID 9741684, 9054372
   MetaNetX MNXR103887

80. Farnesyltranstransferase (Trans, Trans, Cis-Geranylgeranyl Diphosphate-Generating), EC 6.3.2.17
   farnesyl-PP + isopentenyl-pPP → PPi + trans,trans,cis-geranyl-geranyl-pp  (cytosol)
   MetaNetX MNXR99666

81. MAR07254, EC 2.5.1.87
   16 isopentenyl-pPP + trans,trans,cis-geranyl-geranyl-pp → dehydrodolichol-diphosphate + 16 PPi  (cytosol)
   Genes: DHDDS
   KEGG R05556; MetaNetX MNXR100138, MNXR109678 Closed in the default model.

82. MAR07258
   dehydrodolichol-diphosphate + H2O → dehydrodolichol-phosphate + H+ + Pi  (cytosol)
   MetaNetX MNXR97229 Closed in the default model.

83. MAR07259
   dehydrodolichol-phosphate + H2O → dehydrodolichol + Pi  (cytosol)
   MetaNetX MNXR97232 Closed in the default model.

84. MAR07260
   dehydrodolichol + H+ + NADPH → dolichol + NADP+  (cytosol)
   MetaNetX MNXR97235 Closed in the default model.

Genes: GGPS1, FDPS, DHDDS, ALG10, DOLK, DPAGT1, ALG13, ALG14, ALG1, ALG2, ALG11, DPM1, DPM2, DPM3, ALG12, ALG3, ALG9, ALG5, ALG6, ALG8, ALG10B, RPN2, DAD1, STT3A, RPN1, DDOST, TUSC3, STT3B, MOGS, GANAB, MAN1A1, MAN1C1, MAN1B1, MAN1A2, MGAT1, MAN2A1, MAN2A2, MGAT2, MGAT3, MGAT4A, MGAT4B, MGAT4C, MGAT5, FUT8, B4GALT1, B4GALT2, B4GALT5, B4GALT3, ST6GAL1, ST6GAL2, MAN2B2, MAN2B1, MAN2C1, MANBA, AGA, ENGASE, CTSA, NEU2, NEU3, GLB1, NEU4, NEU1, GALNS, HEXB, HEXD, HEXA, FUCA2, FUCA1, DOLPP1

Subsystem: N-glycan metabolism